Cardiolipin Biosynthesis CL(a-13:0/i-13:0/a-17:0/i-14:0) (SMP0045639, PW046545)

Organism: Homo sapiens
Category: Disease

Description:
Cardiolipin (CL) is an important component of the inner mitochondrial membrane where it constitutes about 20% of the total lipid composition. It is essential for the optimal function of numerous enzymes that are involved in mitochondrial energy metabolism. (Wikipedia) Cardiolipin biosynthesis occurs mainly in the mitochondria, but there also exists an alternative synthesis route for CDP-diacylglycerol that takes place in the endoplasmic reticulum. This second route may supplement this pathway. All membrane-localized enzymes are coloured dark green in the image. First, dihydroxyacetone phosphate (or glycerone phosphate) from glycolysis is used by the cytosolic enzyme glycerol-3-phosphate dehydrogenase [NAD(+)] to synthesize sn-glycerol 3-phosphate. Second, the mitochondrial outer membrane enzyme glycerol-3-phosphate acyltransferase esterifies an acyl-group to the sn-1 position of sn-glycerol 3-phosphate to form 1-acyl-sn-glycerol 3-phosphate (lysophosphatidic acid or LPA). Third, the enzyme 1-acyl-sn-glycerol-3-phosphate acyltransferase converts LPA into phosphatidic acid (PA or 1,2-diacyl-sn-glycerol 3-phosphate) by esterifying an acyl-group to the sn-2 position of the glycerol backbone. PA is then transferred to the inner mitochondrial membrane to continue cardiolipin synthesis. Fourth, magnesium-dependent phosphatidate cytidylyltransferase catalyzes the conversion of PA into CDP-diacylglycerol. Fifth, CDP-diacylglycerol--glycerol-3-phosphate 3-phosphatidyltransferase synthesizes phosphatidylglycerophosphate (PGP). Sixth, phosphatidylglycerophosphatase and protein-tyrosine phosphatase dephosphorylates PGP to form phosphatidylglycerol (PG). Last, cardiolipin synthase catalyzes the synthesis of cardiolipin by transferring a phosphatidyl group from a second CDP-diacylglycerol to PG. It requires a divalent metal cation cofactor. Newly synthesized cardiolipins undergo remodeling, a process carried out by the enzyme tafazzin. A mutated tafazzin gene disrupts this post-synthetic remodeling and causes Barth syndrome (BTHS), an X-linked human disease (PMID: 16973164). BTHS patients seem to lack acyl specificity and consequently, many potential cardiolipin species can exist (PMID: 16226238).

Steps:
1. NADH + Dihydroxyacetone phosphate + Hydrogen Ion => NAD + Glycerol 3-phosphate; enzyme: Glycerol-3-phosphate dehydrogenase [NAD(+)], cytoplasmic (GPD1)
2. Anteisotridecanoyl-CoA + Glycerol 3-phosphate => Coenzyme A + LPA(a-13:0/0:0); enzyme: Glycerol-3-phosphate acyltransferase 1, mitochondrial (GPAM)
3. LPA(a-13:0/0:0) + Isotridecanoyl-CoA => Coenzyme A + PA(a-13:0/i-13:0); enzyme: 1-acyl-sn-glycerol-3-phosphate acyltransferase epsilon (AGPAT5)
4. Cytidine triphosphate + PA(a-13:0/i-13:0) => CDP-DG(a-13:0/i-13:0) + Pyrophosphate; enzyme: Phosphatidate cytidylyltransferase 2 (CDS2); EC 2.7.7.41
5. CDP-DG(a-13:0/i-13:0) + Glycerol 3-phosphate => Cytidine monophosphate + PGP(a-13:0/i-13:0); enzyme: CDP-diacylglycerol--glycerol-3-phosphate 3-phosphatidyltransferase, mitochondrial (PGS1); EC 2.7.8.5
6. PGP(a-13:0/i-13:0) + Water => PG(a-13:0/i-13:0) + Phosphate; enzyme: Phosphatidylglycerophosphatase and protein-tyrosine phosphatase 1 (PTPMT1)
7. CDP-DG(a-17:0/i-14:0) + PG(a-13:0/i-13:0) => Cytidine monophosphate + CL(a-13:0/i-13:0/a-17:0/i-14:0); enzyme: Cardiolipin synthase (CRLS1)

Linked pathways:
Glycolysis via Dihydroxyacetone phosphate

Proteins:
Phosphatidate cytidylyltransferase 2 (CDS2, O95674); Cardiolipin synthase (CRLS1, Q9UJA2); CDP-diacylglycerol--glycerol-3-phosphate 3-phosphatidyltransferase, mitochondrial (PGS1, Q32NB8); Glycerol-3-phosphate acyltransferase 1, mitochondrial (GPAM, Q9HCL2); Glycerol-3-phosphate dehydrogenase [NAD(+)], cytoplasmic (GPD1, P21695); Phosphatidylglycerophosphatase and protein-tyrosine phosphatase 1 (PTPMT1, Q8WUK0); 1-acyl-sn-glycerol-3-phosphate acyltransferase epsilon (AGPAT5, Q9NUQ2)

Metabolites:
Anteisotridecanoyl-CoA; CDP-DG(a-13:0/i-13:0); CDP-DG(a-17:0/i-14:0); CL(a-13:0/i-13:0/a-17:0/i-14:0); Coenzyme A; Cytidine monophosphate; Cytidine triphosphate; Dihydroxyacetone phosphate; Glycerol 3-phosphate; Hydrogen Ion; Isotridecanoyl-CoA; LPA(a-13:0/0:0); NAD; NADH; PA(a-13:0/i-13:0); PG(a-13:0/i-13:0); PGP(a-13:0/i-13:0); Phosphate; Pyrophosphate; Water

References:
PMID 16678169, PMID 21173190, PMID 22409430, PMID 18238778, PMID 16460752, PMID 24549054, PMID 7772607, PMID 14702039, PMID 17974005